One subsystem of AGORA2 Escherichia coli P0304777 15, a genome-scale metabolic model of Escherichia coli P0304777 15, version 2.01: 8 reactions and 13 genes.

1. (5-Glutamyl)-peptide:amino-acid 5-glutamyltransferase, EC 2.3.2.2
   L-3-Cyanoalanine + L-glutamate + H+ <=> gamma-Glutamyl-beta-cyanoalanine + H2O  (cytosol)
   Genes: ECP030477715_RS20275

2. (5-Glutamyl)-peptide:amino-acid 5-glutamyltransferase, EC 2.3.2.2
   L-3-Cyanoalanine + L-glutamate + 2 H+ => gamma-Glutamyl-3-aminopropiononitrile + CO2 + H2O  (cytosol)
   Genes: ECP030477715_RS20275

3. Alanyl Aminopeptidase (Cys-Gly), EC 3.4.11.1, 3.4.11.2, 3.4.11.23, 3.4.13.-, 3.4.13.18
   L-cysteinylglycine + H2O => L-cysteine + Glycine  (cytosol)
   Genes: ECP030477715_RS02610 or ECP030477715_RS24985 or ECP030477715_RS14635 or ECP030477715_RS07220 or ECP030477715_RS03085 or ECP030477715_RS06685 or ECP030477715_RS15320 or (ECP030477715_RS25565 or ECP030477715_RS06685)

4. Gamma-Glutamylcysteine Synthetase, EC 6.3.2.2
   ATP + L-cysteine + L-glutamate => ADP + gamma-L-Glutamyl-L-cysteine + H+ + phosphate  (cytosol)
   Genes: ECP030477715_RS16390

5. Glutathione Synthetase, EC 6.3.2.3
   ATP + gamma-L-Glutamyl-L-cysteine + Glycine => ADP + Reduced glutathione + H+ + phosphate  (cytosol)
   Genes: ECP030477715_RS17890

6. Glutathione Peroxidase, EC 1.11.1.9
   2 Reduced glutathione + Hydrogen peroxide => Oxidized glutathione + 2 H2O  (cytosol)
   Genes: ECP030477715_RS11255

7. glutathione disulfide reductase, EC 1.8.1.7
   2 Reduced glutathione + NADP+ <=> Oxidized glutathione + H+ + NADPH  (cytosol)
   Genes: ECP030477715_RS20655

8. Gamma-glutamyltransferase, EC 2.3.2.2
   L-cysteinylglycine + L-glutamate => Reduced glutathione + H2O  (cytosol)
   Genes: ECP030477715_RS20275

Subsystem: Glutathione metabolism